One subsystem of Path2Models BMID000000141013, a genome-scale metabolic model of Yersinia pestis bv. Antiqua (strain Antiqua): 1 reaction and 6 genes.
The model assigns no subsystems; reactions are grouped by the KEGG pathway of their KEGG reaction, so a group may be only a fragment of its pathway. Arrows are two-way because the pipeline did not curate directions.

1. Urea amidohydrolase, EC 3.5.1.5
   2 H(+) + urea + H2O <=> CO(2) + 2 NH4(+)  (intracellular)
   Genes: YPA_2392 or YPA_2393 or YPA_2394 or MetaCyc_GHZU_2447_MONOMER or MetaCyc_GHZU_2448_MONOMER or MetaCyc_GHZU_2449_MONOMER

Subsystem: Atrazine degradation